AGORA2 Streptococcus agalactiae GB00279: Flavonoid, isoflavonoid, and polyphenol metabolism
Organism: Streptococcus agalactiae GB00279
16 reactions and 12 genes.

1. S-Adenosyl-L-methionine:zymosterol C-methyltransferase
   S-Adenosyl-L-methionine + zymosterol ⇌ S-Adenosyl-L-homocysteine + Fecosterol + H+  (cytosol)
   Genes: SAG0323_RS114270 or QOR44_RS06450 [WP_000158595.1]

2. S-Adenosyl-L-methionine: Cycloartenol Methyltransferase
   S-Adenosyl-L-methionine + Cycloartenol ⇌ 24-Methylenecycloartanol + S-Adenosyl-L-homocysteine + H+  (cytosol)
   Genes: SAG0323_RS114270 or QOR44_RS06450 [WP_000158595.1]

3. S-Adenosyl-L-methionine:5,7,4-trihydroxyflavone 4-O-methyltransferase
   S-Adenosyl-L-methionine + Apigenin ⇌ Acacetin + S-Adenosyl-L-homocysteine + H+  (cytosol)
   Genes: WP_000244914.1 or SAG0323_RS119015

4. hydroxycinnamoyl-CoA:anthocyanidin 3,5-diglucoside 5-O-glucoside-6-O-hydroxycinnamoyltransferase
   Caffeoyl-CoA + Pelargonidin 3,5-di-beta-D-glucoside ⇌ CoA + H+ + Pelargonidin 3-glucoside 5-caffeoylglucoside  (cytosol)
   Genes: SAG0323_RS119995

5. hydroxycinnamoyl-CoA:anthocyanidin 3,5-diglucoside 5-O-glucoside-6-O-hydroxycinnamoyltransferase
   Caffeoyl-CoA + Delphinidin 3,5-diglucoside ⇌ CoA + Delphinidin 3-glucoside 5-caffoyl-glucoside + H+  (cytosol)
   Genes: SAG0323_RS119995

6. hydroxycinnamoyl-CoA:anthocyanidin 3,5-diglucoside 5-O-glucoside-6-O-hydroxycinnamoyltransferase
   4-coumaroyl-CoA(4-) + Pelargonidin 3,5-di-beta-D-glucoside ⇌ Pelargonidin 3-O-beta-D-glucoside 5-O-(6-coumaroyl-beta-D-glucoside) + CoA  (cytosol)
   Genes: SAG0323_RS119995

7. hydroxycinnamoyl-CoA:anthocyanidin 3,5-diglucoside 5-O-glucoside-6-O-hydroxycinnamoyltransferase
   4-coumaroyl-CoA(4-) + Delphinidin 3,5-diglucoside ⇌ Delphinidin 3-O-beta-D-glucoside 5-O-(6-coumaroyl-beta-D-glucoside) + CoA  (cytosol)
   Genes: SAG0323_RS119995

8. hydroxycinnamoyl-CoA:anthocyanidin 3,5-diglucoside 5-O-glucoside-6-O-hydroxycinnamoyltransferase
   Caffeoyl-CoA + Cyanin ⇌ Cyanidin 3-glucoside 5-caffeoylglucoside + CoA + H+  (cytosol)
   Genes: SAG0323_RS119995

9. hydroxycinnamoyl-CoA:anthocyanidin 3,5-diglucoside 5-O-glucoside-6-O-hydroxycinnamoyltransferase
   4-coumaroyl-CoA(4-) + Cyanin ⇌ Cyanidin 3-O-beta-D-glucoside 5-O-(6-coumaroyl-beta-D-glucoside) + CoA  (cytosol)
   Genes: SAG0323_RS119995

10. (R)-mandelate:NAD+ 2-oxidoreductase
   NAD+ + (R)-Mandelate ⇌ Benzoylformate + H+ + NADH  (cytosol)
   Genes: WP_000542446.1 or SAG0323_RS117775

11. (R)-(+)-Citronellal:NAD+ Oxidoreductase
   H2O + NAD+ + (R)-(+)-Citronellal ⇌ Citronellate + 2 H+ + NADH  (cytosol)
   Genes: SAG0323_RS117775 or WP_000542446.1

12. (S)-(-)-Citronellal:NAD+ Oxidoreductase
   H2O + NAD+ + (S)-3,7-Dimethyloct-6-enal ⇌ Citronellate + 2 H+ + NADH  (cytosol)
   Genes: WP_000542446.1 or SAG0323_RS117775

13. thiomorpholine-3-carboxylate:NADP+ 5,6-oxidoreductase
   NADP+ + Thiomorpholine 3-carboxylate ⇌ 3,4-Dehydrothiomorpholine-3-carboxylate + H+ + NADPH  (cytosol)
   Genes: WP_000673645.1 or QOR44_RS05405 [WP_000766628.1]

14. thiomorpholine-3-carboxylate:NAD+ 5,6-oxidoreductase
   NAD+ + Thiomorpholine 3-carboxylate ⇌ 3,4-Dehydrothiomorpholine-3-carboxylate + H+ + NADH  (cytosol)
   Genes: QOR44_RS05405 [WP_000766628.1] or WP_000673645.1

15. violaxanthin-neoxanthin isomerase (epoxide-opening)
   Violaxanthin ⇌ Neoxanthin  (cytosol)
   Genes: WP_000049272.1 or SAG0323_RS112110 or WP_000675284.1

16. violaxanthin-neoxanthin isomerase (epoxide-opening)
   9-cis-Neoxanthin ⇌ 9-cis-Violaxanthin  (cytosol)
   Genes: WP_000675284.1 or SAG0323_RS112110 or WP_000049272.1